Pathway: Pyrimidine metabolism - Brevundimonas sp. GW460-12-10-14-LB2
KEGG pathway brg00240
Organism: Brevundimonas sp. GW460-12-10-14-LB2 (Prokaryotes > Bacteria > Alphaproteobacteria > Brevundimonas)
Derived from the reference map by orthology, which does not show that the pathway is active here.
Class: Metabolism > Nucleotide metabolism

[Pyrimidine deoxyribonucleotide biosynthesis, UDP => dTTP (module M00938, complete in this genome)]
1. UDP => dUDP. dUDP + Thioredoxin disulfide + H2O <=> Thioredoxin + UDP (R02018, EC 1.17.4.1). Catalysed by ribonucleoside-diphosphate reductase alpha chain: A4249_08040, A4249_14300; ribonucleoside-diphosphate reductase beta chain: A4249_14215.
2. dUDP <=> dUTP. ATP + dUDP <=> ADP + dUTP (R02331, EC 2.7.4.6). Catalysed by nucleoside-diphosphate kinase: ndk (A4249_08240).
3. dUTP => dUMP. dUTP + H2O <=> dUMP + Diphosphate (R02100, EC 3.6.1.23). Catalysed by dUTP diphosphatase: A4249_13475.
4. dUMP => dTMP. dUMP + 5,10-Methylenetetrahydrofolate <=> Dihydrofolate + dTMP (R02101, EC 2.1.1.45). Catalysed by thymidylate synthase: A4249_05075.
5. dTMP => dTDP. ATP + dTMP <=> ADP + dTDP (R02094, EC 2.7.4.9). Catalysed by dTMP kinase: A4249_04750.
6. dTDP <=> dTTP. ATP + dTDP <=> ADP + dTTP (R02093, EC 2.7.4.6). Catalysed by nucleoside-diphosphate kinase: ndk.

[Pyrimidine ribonucleotide biosynthesis, UMP => UDP/UTP,CDP/CTP (module M00052, complete in this genome)]
1. UMP <=> UDP. ATP + UMP <=> ADP + UDP (R00158, EC 2.7.4.22). Catalysed by uridylate kinase: pyrH (A4249_06270).
2. UDP <=> UTP. ATP + UDP <=> ADP + UTP (R00156, EC 2.7.4.6). Catalysed by nucleoside-diphosphate kinase: ndk.
3. UTP => CTP. ATP + UTP + Ammonia <=> ADP + Orthophosphate + CTP (R00571, EC 6.3.4.2). Catalysed by CTP synthase: A4249_06140. Alternatively: ATP + UTP + L-Glutamine + H2O <=> ADP + Orthophosphate + CTP + L-Glutamate (R00573, EC 6.3.4.2). Catalysed by CTP synthase: A4249_06140.
4. CTP <=> CDP. ATP + CDP <=> ADP + CTP (R00570, EC 2.7.4.6). Catalysed by nucleoside-diphosphate kinase: ndk.

[Deoxyribonucleotide biosynthesis, ADP/GDP/CDP/UDP => dATP/dGTP/dCTP/dUTP (module M00053, complete in this genome)]
1. ADP => dADP. dADP + Thioredoxin disulfide + H2O <=> Thioredoxin + ADP (R02017, EC 1.17.4.1). Catalysed by ribonucleoside-diphosphate reductase alpha chain: A4249_08040, A4249_14300; ribonucleoside-diphosphate reductase beta chain: A4249_14215.
2. dADP => dATP. ATP + dADP <=> ADP + dATP (R01137, EC 2.7.4.6). Catalysed by nucleoside-diphosphate kinase: ndk.
3. New starting compound: GDP => dGDP. dGDP + Thioredoxin disulfide + H2O <=> GDP + Thioredoxin (R02019, EC 1.17.4.1). Catalysed by ribonucleoside-diphosphate reductase alpha chain: A4249_08040, A4249_14300; ribonucleoside-diphosphate reductase beta chain: A4249_14215.
4. dGDP => dGTP. ATP + dGDP <=> ADP + dGTP (R01857, EC 2.7.4.6). Catalysed by nucleoside-diphosphate kinase: ndk.
5. New starting compound: CDP => dCDP. dCDP + Thioredoxin disulfide + H2O <=> Thioredoxin + CDP (R02024, EC 1.17.4.1). Catalysed by ribonucleoside-diphosphate reductase alpha chain: A4249_08040, A4249_14300; ribonucleoside-diphosphate reductase beta chain: A4249_14215.
6. dCDP <=> dCTP. ATP + dCDP <=> ADP + dCTP (R02326, EC 2.7.4.6). Catalysed by nucleoside-diphosphate kinase: ndk.
7. New starting compound: UDP => dUDP. Reaction R02018 (A4249_08040, A4249_14300, A4249_14215), as in step 1 of module M00938.
8. dUDP <=> dUTP. Reaction R02331 (ndk), as in step 2 of module M00938.

[De novo pyrimidine biosynthesis, glutamine (+ PRPP) => UMP (module M00051, partly present)]
1. L-Glutamine => Carbamoyl phosphate. 2 ATP + L-Glutamine + HCO3- + H2O <=> 2 ADP + Orthophosphate + L-Glutamate + Carbamoyl phosphate (R00575, EC 6.3.5.5). Catalysed by carbamoyl-phosphate synthase large subunit: A4249_00725; carbamoyl-phosphate synthase small subunit: A4249_16145.
2. Carbamoyl phosphate => N-Carbamoyl-L-aspartate. Carbamoyl phosphate + L-Aspartate <=> Orthophosphate + N-Carbamoyl-L-aspartate (R01397, EC 2.1.3.2). Catalysed by aspartate carbamoyltransferase catalytic subunit: pyrB (A4249_04265).
3. N-Carbamoyl-L-aspartate <=> (S)-Dihydroorotate. (S)-Dihydroorotate + H2O <=> N-Carbamoyl-L-aspartate (R01993, EC 3.5.2.3). Catalysed by dihydroorotase: A4249_04260, A4249_09475.
4. (S)-Dihydroorotate <=> Orotate. (S)-Dihydroorotate + Quinone <=> Orotate + Hydroquinone (R01868, EC 1.3.5.2). Catalysed by dihydroorotate dehydrogenase: A4249_00280.
5. Orotate + 5-Phospho-alpha-D-ribose 1-diphosphate <=> Orotidine 5'-phosphate. Orotidine 5'-phosphate + Diphosphate <=> Orotate + 5-Phospho-alpha-D-ribose 1-diphosphate (R01870, EC 2.4.2.10). Catalysed by orotate phosphoribosyltransferase: A4249_05520.
6. Orotidine 5'-phosphate => UMP. Orotidine 5'-phosphate <=> UMP + CO2 (R00965, EC 4.1.1.23). Catalysed by orotidine-5'-phosphate decarboxylase: A4249_14670.

[Further reactions]
* 3-Oxopropanoate => 3-Hydroxypropanoate. 3-Hydroxypropanoate + NADP+ <=> 3-Oxopropanoate + NADPH + H+ (R09289, EC 1.1.1.-). Catalysed by 3-hydroxypropanoate dehydrogenase: A4249_15110.
* UMP => Uridine. UMP + H2O <=> Uridine + Orthophosphate (R00963, EC 3.1.3.5). Catalysed by 5'/3'-nucleotidase: A4249_04650.
* Uridine => UMP. ATP + Uridine <=> ADP + UMP (R00964, EC 2.7.1.48). Catalysed by uridine kinase: A4249_07975.
* Uridine => UMP. UTP + Uridine <=> UDP + UMP (R00967). Catalysed by uridine kinase: A4249_07975.
* Uridine => UMP. GTP + Uridine <=> GDP + UMP (R00968, EC 2.7.1.48). Catalysed by uridine kinase: A4249_07975.
* Uridine => UMP. ITP + Uridine <=> IDP + UMP (R00970). Catalysed by uridine kinase: A4249_07975.
* Uridine => UMP. dGTP + Uridine <=> dGDP + UMP (R01880). Catalysed by uridine kinase: A4249_07975.
* Uridine => UMP. dTTP + Uridine <=> dTDP + UMP (R02097). Catalysed by uridine kinase: A4249_07975.
* Uridine => UMP. dCTP + Uridine <=> dCDP + UMP (R02327). Catalysed by uridine kinase: A4249_07975.
* Uridine => UMP. dUTP + Uridine <=> dUDP + UMP (R02332). Catalysed by uridine kinase: A4249_07975.
* dUMP => dUDP. ATP + dUMP <=> ADP + dUDP (R02098, EC 2.7.4.9). Catalysed by dTMP kinase: A4249_04750.
* dUMP => Deoxyuridine. dUMP + H2O <=> Deoxyuridine + Orthophosphate (R02102, EC 3.1.3.5, 3.1.3.89). Catalysed by 5'/3'-nucleotidase: A4249_04650; 5'-nucleotidase: A4249_07620.
* dTMP => Thymidine. dTMP + H2O <=> Thymidine + Orthophosphate (R01569, EC 3.1.3.5, 3.1.3.89). Catalysed by 5'/3'-nucleotidase: A4249_04650; 5'-nucleotidase: A4249_07620.
* dTTP => dTMP. dTTP + H2O <=> dTMP + Diphosphate (R11323, EC 3.6.1.9, 3.6.1.-). Catalysed by nucleoside triphosphate diphosphatase: A4249_04855; nucleoside triphosphate pyrophosphatase: A4249_07300, A4249_13670.
* UTP => UMP. UTP + H2O <=> UMP + Diphosphate (R00662, EC 3.6.1.9, 3.6.1.-). Catalysed by nucleoside triphosphate diphosphatase: A4249_04855; nucleoside triphosphate pyrophosphatase: A4249_07300, A4249_13670.
* CTP => CMP. CTP + H2O <=> CMP + Diphosphate (R00515, EC 3.6.1.9, 3.6.1.-). Catalysed by nucleoside triphosphate diphosphatase: A4249_04855; nucleoside triphosphate pyrophosphatase: A4249_07300, A4249_13670.
* Cytidine => CMP. ATP + Cytidine <=> ADP + CMP (R00513, EC 2.7.1.48). Catalysed by uridine kinase: A4249_07975.
* CMP => Cytidine. CMP + H2O <=> Cytidine + Orthophosphate (R00511, EC 3.1.3.5). Catalysed by 5'/3'-nucleotidase: A4249_04650.
* Cytidine => CMP. UTP + Cytidine <=> UDP + CMP (R00516). Catalysed by uridine kinase: A4249_07975.
* CMP <=> CDP. ATP + CMP <=> ADP + CDP (R00512, EC 2.7.4.25). Catalysed by CMP/dCMP kinase: A4249_10910.
* dCMP => Deoxycytidine. dCMP + H2O <=> Deoxycytidine + Orthophosphate (R01664, EC 3.1.3.5, 3.1.3.89). Catalysed by 5'/3'-nucleotidase: A4249_04650; 5'-nucleotidase: A4249_07620.
* dCMP <=> dCDP. ATP + dCMP <=> ADP + dCDP (R01665, EC 2.7.4.25). Catalysed by CMP/dCMP kinase: A4249_10910.
* 2'-Deoxy-5-hydroxymethylcytidine-5'-diphosphate => 2'-Deoxy-5-hydroxymethylcytidine-5'-triphosphate. 2'-Deoxy-5-hydroxymethylcytidine-5'-diphosphate + ATP <=> 2'-Deoxy-5-hydroxymethylcytidine-5'-triphosphate + ADP (R00139, EC 2.7.4.6). Catalysed by nucleoside-diphosphate kinase: ndk.
* dCTP => dUTP. dCTP + H2O <=> dUTP + Ammonia (R02325, EC 3.5.4.13). Catalysed by dCTP deaminase: A4249_11960.
* Cytidine => CMP. GTP + Cytidine <=> GDP + CMP (R00517, EC 2.7.1.48). Catalysed by uridine kinase: A4249_07975.
* Cytidine => CMP. dATP + Cytidine <=> dADP + CMP (R01548). Catalysed by uridine kinase: A4249_07975.
* Cytidine => CMP. dGTP + Cytidine <=> dGDP + CMP (R02091). Catalysed by uridine kinase: A4249_07975.
* Cytidine => CMP. dCTP + Cytidine <=> dCDP + CMP (R02371). Catalysed by uridine kinase: A4249_07975.
* Cytidine => CMP. dUTP + Cytidine <=> dUDP + CMP (R02372). Catalysed by uridine kinase: A4249_07975.
* 2',3'-Cyclic UMP => 3'-UMP. 2',3'-Cyclic UMP + H2O <=> 3'-UMP (R03538, EC 3.1.4.16). Catalysed by 2',3'-cyclic-nucleotide 2'-phosphodiesterase: A4249_00805.
* 3'-UMP => Uridine. 3'-UMP + H2O <=> Uridine + Orthophosphate (R01877, EC 3.1.3.6). Catalysed by 5'/3'-nucleotidase: A4249_04650.
* 2',3'-Cyclic CMP => 3'-CMP. 2',3'-Cyclic CMP + H2O <=> 3'-CMP (R03929, EC 3.1.4.16). Catalysed by 2',3'-cyclic-nucleotide 2'-phosphodiesterase: A4249_00805.
* 3'-CMP => Cytidine. 3'-CMP + H2O <=> Cytidine + Orthophosphate (R02370, EC 3.1.3.6). Catalysed by 5'/3'-nucleotidase: A4249_04650.

[Modules complete in this genome]
* Pyrimidine ribonucleotide biosynthesis, UMP => UDP/UTP,CDP/CTP (M00052)
* Deoxyribonucleotide biosynthesis, ADP/GDP/CDP/UDP => dATP/dGTP/dCTP/dUTP (M00053)
* Pyrimidine deoxyribonucleotide biosynthesis, UDP => dTTP (M00938)
